Geraniol degradation in Lactiplantibacillus plantarum
Subsystem of Lactobacillus plantarum strain Nizo2831 (Tjmoutinho/Lactobacillus), a genome-scale metabolic model of Lactiplantibacillus plantarum. It holds 4 reactions and 2 genes.
The model file names no subsystems; reactions are grouped by the subsystem or pathway that their identifiers have in BiGG, VMH, KEGG or MetaCyc, so a group may be only a fragment of its pathway.

- H2O + NAD + Geranial <=> NADH + 2 H+ + Geranic acid in the cytosol. rxn07875 (EC 1.2.1.-, 1.2.1.86), encoded by 1590_._217_._peg_._1175.
- 3-Hydroxy-3-(4-methylpent-3-en-1-yl)glutaryl-CoA <=> Acetate + 7-Methyl-3-oxo-6-octenoyl-CoA in the cytosol. 3-hydroxy-3-(4-methylpent-3-en-1-yl)glutaryl-CoA acetate-lyase (7-methyl-3-oxooct-6-enoyl-CoA-forming) (EC 4.1.3.26, 4.1.3.4), encoded by 1590_._217_._peg_._2033.
- H2O + NAD + (R)-(+)-Citronellal <=> NADH + 2 H+ + Citronellate in the cytosol. rxn07876 (EC 1.2.1.-), encoded by 1590_._217_._peg_._1175.
- H2O + NAD + (S)-(-)-Citronellal <=> NADH + 2 H+ + Citronellate in the cytosol. rxn07885 (EC 1.2.1.-), encoded by 1590_._217_._peg_._1175.